filtered-Reactions.tbl (DriesClose/Validation-PaRMMoSaHN): 6-hydroxymethyl-dihydropterin diphosphate biosynthesis IV (Plasmodium)
Organism: an organism or community that the file does not name
5 reactions and 1 gene.

1. GTP 7,8-8,9-dihydrolase (rxn00299_c0), EC 3.5.4.16
   H2O + GTP → 2 H+ + Formate + 7,8-Dihydroneopterin 3'-triphosphate  (cytosol)
   Genes: KMAKEL_00890
   KEGG R00424; MetaNetX MNXR100453

2. formamidopyrimidine nucleoside triphosphate amidohydrolase (rxn03419_c0), EC 3.5.4.16
   H2O + Formamidopyrimidine nucleoside triphosphate ⇌ H+ + Formate + 2,5-Diaminopyrimidine nucleoside triphosphate  (cytosol)
   Genes: KMAKEL_00890
   MetaNetX MNXR105382

3. 2,5-Diaminopyrimidine nucleoside triphosphate mutase (rxn03421_c0), EC 3.5.4.16
   2,5-Diaminopyrimidine nucleoside triphosphate ⇌ 2,5-Diamino-6-(5'-triphosphoryl-3',4'-trihydroxy-2'-oxopentyl)- amino-4-oxopyrimidine  (cytosol)
   Genes: KMAKEL_00890
   KEGG R05048; MetaNetX MNXR105383

4. 2-Amino-4-hydroxy-6-(erythro-1,2,3-trihydroxypropyl) dihydropteridine triphosphate hydrolase (rxn03174_c0), EC 3.5.4.16
   2,5-Diamino-6-(5'-triphosphoryl-3',4'-trihydroxy-2'-oxopentyl)- amino-4-oxopyrimidine → H2O + 7,8-Dihydroneopterin 3'-triphosphate  (cytosol)
   Genes: KMAKEL_00890
   KEGG R04639; MetaNetX MNXR105370

5. GTP 8,9-hydrolase (rxn00302_c0), EC 3.5.4.16
   H2O + GTP → H+ + Formamidopyrimidine nucleoside triphosphate  (cytosol)
   Genes: KMAKEL_00890
   MetaNetX MNXR105308